One subsystem of MEint885_SEED_model (joshamilton/Hamilton_acI_2017), a genome-scale metabolic model of an organism or community that the file does not name: 5 reactions and 4 genes.
The model file names no subsystems; reactions are grouped by the subsystem or pathway that their identifiers have in BiGG, VMH, KEGG or MetaCyc, so a group may be only a fragment of its pathway.

1. UDPMurAc(oyl-L-Ala-D-gamma-Glu-L-Lys-D-Ala-D-Ala):undecaprenyl-, EC 2.7.8.13
   UDP-N-acetylmuramoyl-L-alanyl-D-glutamyl-6-carboxy-L-lysyl-D-alanyl- D-alanine + Undecaprenylphosphate <=> Undecaprenyl-diphospho-N-acetylmuramoyl-L-alanyl-D-glutamyl-meso-2-6-diaminopimeloyl-D-alanyl-D-alanine + UMP  (cytosol_0)
   Genes: MEint885_CDS_1528 or MEint885_CDS_1076

2. UDPMurAc(oyl-L-Ala-D-gamma-Glu-L-Lys-D-Ala-D-Ala):undecaprenyl-, EC 2.7.8.13
   UDPMurAc(oyl-L-Ala-D-gamma-Glu-L-Lys-D-Ala-D-Ala) + Undecaprenylphosphate <=> UMP + MurAc(oyl-L-Ala-D-gamma-Glu-L-Lys-D-Ala-D-Ala)-diphospho- undecaprenol  (cytosol_0)
   Genes: MEint885_CDS_1528 or MEint885_CDS_1076

3. UDP-N-acetylglucosamine-N-acetylmuramyl-(pentapeptide)pyrophosphoryl-undecaprenol N-acetylglucosamine transferase, EC 2.4.1.227
   MurAc(oyl-L-Ala-D-gamma-Glu-L-Lys-D-Ala-D-Ala)-diphospho- undecaprenol + UDP-N-acetylglucosamine <=> UDP + Undecaprenyl-diphospho-N-acetylmuramoyl-(N-acetylglucosamine)-L-alanyl-gamma-D-glutamyl-L-lysyl-D-alanyl-D-alanine  (cytosol_0)
   Genes: MEint885_CDS_1079

4. Undecaprenyl-diphospho-N-acetylmuramoyl-(N-acetylglucosamine)-, EC 6.3.1.2
   ATP + NH3 + Undecaprenyl-diphospho-N-acetylmuramoyl-(N-acetylglucosamine)-L-alanyl-gamma-D-glutamyl-L-lysyl-D-alanyl-D-alanine => H+ + Phosphate + Undecaprenyl-diphospho-N-acetylmuramoyl-(N-acetylglucosamine)-L-alanyl-D-isoglutaminyl-L-lysyl-D-alanyl-D-alanine + ADP  (cytosol_0)
   Genes: MEint885_CDS_868

5. UDP-N-acetylglucosamine-N-acetylmuramyl-(pentapeptide)pyrophosphoryl-undecaprenol N-acetylglucosamine transferase, EC 2.4.1.227
   Undecaprenyl-diphospho-N-acetylmuramoyl-L-alanyl-D-glutamyl-meso-2-6-diaminopimeloyl-D-alanyl-D-alanine + UDP-N-acetylglucosamine <=> UDP + Undecaprenyl-diphospho-N-acetylmuramoyl--N-acetylglucosamine-L-ala-D-glu-meso-2-6-diaminopimeloyl-D-ala-D-ala  (cytosol_0)
   Genes: MEint885_CDS_1079

Genes: MEint885_CDS_868, MEint885_CDS_1079, MEint885_CDS_1528, MEint885_CDS_1076

Subsystem: Peptidoglycan biosynthesis